One subsystem of iEK1008 (mtefagh/sparseQFCA.jl), a genome-scale metabolic model of Mycobacterium tuberculosis H37Rv: 3 reactions and 3 genes.
The model file names no subsystems; reactions are grouped by the subsystem or pathway that their identifiers have in BiGG, VMH, KEGG or MetaCyc, so a group may be only a fragment of its pathway.

reaction | equation | compartment | EC | gene rule | PMID
Fatty acid  CoA ligase  octadecenoate | ATP C10H12N5O13P3 + Coenzyme A + 32.6928 Indole + Octadecenoate (n-C18:1) + 32.6928 L-Serine <=> AMP C10H12N5O7P + 32.6928 H2O + Octadecenoyl-CoA (n-C18:1CoA) + Diphosphate + 32.6928 L-Tryptophan | compartment | - | fadD23 and trpB and trpA | -
Fatty-acid--CoA ligase (octanoate) | ATP C10H12N5O13P3 + Coenzyme A + 128.778 Indole + Octanoate (n-C8:0) + 128.778 L-Serine <=> AMP C10H12N5O7P + 128.778 H2O + Octanoyl-CoA (n-C8:0CoA) + Diphosphate + 128.778 L-Tryptophan | compartment | 6.2.1.3 | fadD23 and trpB and trpA | -
Fatty acid  CoA ligase  hexadecenoate | ATP C10H12N5O13P3 + Coenzyme A + Hexadecenoate (n-C16:1) + 41.6094 Indole + 41.6094 L-Serine <=> AMP C10H12N5O7P + 41.6094 H2O + Hexadecenoyl-CoA (n-C16:1CoA) + Diphosphate + 41.6094 L-Tryptophan | compartment | - | fadD23 and trpB and trpA | -

Genes: fadD23, trpB, trpA

Subsystem: Fatty acid activation